# Biosynthesis of cofactors - Parabacteroides sp. CT06
KEGG pathway parc01240
Organism: Parabacteroides sp. CT06 (Prokaryotes > Bacteria > Bacteroidota > Parabacteroides)
The steps and any description are KEGG's general ones. This genome's genes are matched to them by orthology.
Class: Pathway map

## Cobalamin biosynthesis, cobyrinate a,c-diamide => cobalamin (module M00122, complete in this genome)
1) Cob(II)yrinate a,c diamide => Adenosyl cobyrinate a,c diamide. 2 ATP + 2 Cob(II)yrinate a,c diamide + [Reduced NADPH---hemoprotein reductase] <=> 2 Triphosphate + 2 Adenosyl cobyrinate a,c diamide + [Oxidized NADPH---hemoprotein reductase] (R12184, EC 2.5.1.17). Catalysed by cob(I)alamin adenosyltransferase: CI960_09910, CI960_22635.
2) Adenosyl cobyrinate a,c diamide => Adenosyl cobyrinate hexaamide. Adenosyl cobyrinate a,c diamide + 4 L-Glutamine + 4 ATP + 4 H2O <=> Adenosyl cobyrinate hexaamide + 4 L-Glutamate + 4 Orthophosphate + 4 ADP (R05225, EC 6.3.5.10). Catalysed by adenosylcobyric acid synthase: CI960_10995.
3) Adenosyl cobyrinate hexaamide => Adenosyl cobinamide. ATP + Adenosyl cobyrinate hexaamide + (R)-1-Aminopropan-2-ol <=> ADP + Orthophosphate + Adenosyl cobinamide (R07302, EC 6.3.1.10). Catalysed by adenosylcobinamide-phosphate synthase: cobD (CI960_03050).
4) Adenosyl cobinamide => Adenosyl cobinamide phosphate. Adenosyl cobinamide + ATP <=> Adenosyl cobinamide phosphate + ADP (R05221, EC 2.7.1.156). Catalysed by adenosylcobinamide kinase / adenosylcobinamide-phosphate guanylyltransferase: CI960_03040. Alternatively: Adenosyl cobinamide + GTP <=> Adenosyl cobinamide phosphate + GDP (R06558, EC 2.7.1.156). Catalysed by adenosylcobinamide kinase / adenosylcobinamide-phosphate guanylyltransferase: CI960_03040.
* Alternative to steps 3-4: Adenosyl cobyrinate hexaamide => Adenosyl cobinamide phosphate. Adenosyl cobyrinate hexaamide + D-1-Aminopropan-2-ol O-phosphate + ATP <=> Adenosyl cobinamide phosphate + ADP + Orthophosphate (R06529, EC 6.3.1.10). Catalysed by adenosylcobinamide-phosphate synthase: cobD.
5) Adenosyl cobinamide phosphate => Adenosine-GDP-cobinamide. Adenosyl cobinamide phosphate + GTP <=> Adenosine-GDP-cobinamide + Diphosphate (R05222, EC 2.7.7.62). Catalysed by adenosylcobinamide kinase / adenosylcobinamide-phosphate guanylyltransferase: CI960_03040.
6) New starting compound: Dimethylbenzimidazole => N1-(5-Phospho-alpha-D-ribosyl)-5,6-dimethylbenzimidazole. Nicotinate D-ribonucleotide + Dimethylbenzimidazole <=> Nicotinate + N1-(5-Phospho-alpha-D-ribosyl)-5,6-dimethylbenzimidazole + H+ (R04148, EC 2.4.2.21). Catalysed by nicotinate-nucleotide--dimethylbenzimidazole phosphoribosyltransferase: cobT (CI960_03035).
7) N1-(5-Phospho-alpha-D-ribosyl)-5,6-dimethylbenzimidazole => alpha-Ribazole. N1-(5-Phospho-alpha-D-ribosyl)-5,6-dimethylbenzimidazole + H2O <=> alpha-Ribazole + Orthophosphate (R04594, EC 3.1.3.73). Catalysed by alpha-ribazole phosphatase: cobC (CI960_03025).
8) Adenosine-GDP-cobinamide + alpha-Ribazole => Cobamide coenzyme. Cobamide coenzyme + GMP <=> Adenosine-GDP-cobinamide + alpha-Ribazole (R05223, EC 2.7.8.26). Catalysed by adenosylcobinamide-GDP ribazoletransferase: CI960_03030.

## Riboflavin biosynthesis, plants and bacteria, GTP => riboflavin/FMN/FAD (module M00125, complete in this genome)
1) GTP => 2,5-Diamino-6-(5-phospho-D-ribosylamino)pyrimidin-4(3H)-one. GTP + 4 H2O <=> Formate + 2,5-Diamino-6-(5-phospho-D-ribosylamino)pyrimidin-4(3H)-one + 2 Orthophosphate (R00425, EC 3.5.4.25). Catalysed by 3,4-dihydroxy 2-butanone 4-phosphate synthase / GTP cyclohydrolase II: CI960_00510.
2) 2,5-Diamino-6-(5-phospho-D-ribosylamino)pyrimidin-4(3H)-one => 5-Amino-6-(5'-phosphoribosylamino)uracil. 2,5-Diamino-6-(5-phospho-D-ribosylamino)pyrimidin-4(3H)-one + H2O <=> 5-Amino-6-(5'-phosphoribosylamino)uracil + Ammonia (R03459, EC 3.5.4.26). Catalysed by diaminohydroxyphosphoribosylaminopyrimidine deaminase / 5-amino-6-(5-phosphoribosylamino)uracil reductase: ribD (CI960_01630).
3) 5-Amino-6-(5'-phosphoribosylamino)uracil => 5-Amino-6-(5'-phospho-D-ribitylamino)uracil. 5-Amino-6-(5'-phospho-D-ribitylamino)uracil + NADP+ <=> 5-Amino-6-(5'-phosphoribosylamino)uracil + NADPH + H+ (R03458, EC 1.1.1.193). Catalysed by diaminohydroxyphosphoribosylaminopyrimidine deaminase / 5-amino-6-(5-phosphoribosylamino)uracil reductase: ribD.
4) 5-Amino-6-(5'-phospho-D-ribitylamino)uracil => 5-Amino-6-(1-D-ribitylamino)uracil. 5-Amino-6-(5'-phospho-D-ribitylamino)uracil + H2O <=> 5-Amino-6-(1-D-ribitylamino)uracil + Orthophosphate (R07280, EC 3.1.3.104). Catalysed by 5-amino-6-(5-phospho-D-ribitylamino)uracil phosphatase: CI960_12465.
5) New starting compound: D-Ribulose 5-phosphate => L-3,4-Dihydroxybutan-2-one 4-phosphate. D-Ribulose 5-phosphate <=> L-3,4-Dihydroxybutan-2-one 4-phosphate + Formate (R07281, EC 4.1.99.12). Catalysed by 3,4-dihydroxy 2-butanone 4-phosphate synthase / GTP cyclohydrolase II: CI960_00510.
6) 5-Amino-6-(1-D-ribitylamino)uracil + L-3,4-Dihydroxybutan-2-one 4-phosphate => 6,7-Dimethyl-8-(D-ribityl)lumazine. 5-Amino-6-(1-D-ribitylamino)uracil + L-3,4-Dihydroxybutan-2-one 4-phosphate <=> 6,7-Dimethyl-8-(D-ribityl)lumazine + 2 H2O + Orthophosphate (R04457, EC 2.5.1.78). Catalysed by 6,7-dimethyl-8-ribityllumazine synthase: CI960_04125.
7) 6,7-Dimethyl-8-(D-ribityl)lumazine => Riboflavin. 2 6,7-Dimethyl-8-(D-ribityl)lumazine <=> Riboflavin + 5-Amino-6-(1-D-ribitylamino)uracil (R00066, EC 2.5.1.9). Catalysed by riboflavin synthase: CI960_05265.
8) Riboflavin => FMN. ATP + Riboflavin <=> ADP + FMN (R00549, EC 2.7.1.26). Catalysed by riboflavin kinase / FMN adenylyltransferase: ribF (CI960_21695).
9) FMN => FAD. ATP + FMN <=> Diphosphate + FAD (R00161, EC 2.7.7.2). Catalysed by riboflavin kinase / FMN adenylyltransferase: ribF.

## Tetrahydrofolate biosynthesis, GTP => THF (module M00126, complete in this genome)
1) GTP => Formamidopyrimidine nucleoside triphosphate. GTP + H2O <=> Formamidopyrimidine nucleoside triphosphate (R00428, EC 3.5.4.16). Catalysed by GTP cyclohydrolase IA: folE (CI960_19700).
2) Formamidopyrimidine nucleoside triphosphate => 2,5-Diaminopyrimidine nucleoside triphosphate. Formamidopyrimidine nucleoside triphosphate + H2O <=> 2,5-Diaminopyrimidine nucleoside triphosphate + Formate (R05046, EC 3.5.4.16). Catalysed by GTP cyclohydrolase IA: folE.
3) 2,5-Diaminopyrimidine nucleoside triphosphate <=> 2,5-Diamino-6-(5'-triphosphoryl-3',4'-trihydroxy-2'-oxopentyl)-amino-4-oxopyrimidine (R05048, EC 3.5.4.16). Catalysed by GTP cyclohydrolase IA: folE.
4) 2,5-Diamino-6-(5'-triphosphoryl-3',4'-trihydroxy-2'-oxopentyl)-amino-4-oxopyrimidine => 7,8-Dihydroneopterin 3'-triphosphate. 7,8-Dihydroneopterin 3'-triphosphate + H2O <=> 2,5-Diamino-6-(5'-triphosphoryl-3',4'-trihydroxy-2'-oxopentyl)-amino-4-oxopyrimidine (R04639, EC 3.5.4.16). Catalysed by GTP cyclohydrolase IA: folE.
5) 7,8-Dihydroneopterin 3'-triphosphate => Dihydroneopterin phosphate. Reaction R04638. No gene is listed for this step.
6) Dihydroneopterin phosphate => 7,8-Dihydroneopterin. Reaction R04621. No gene is listed for this step.
* Alternative to steps 5-6: 7,8-Dihydroneopterin 3'-triphosphate => 7,8-Dihydroneopterin. 7,8-Dihydroneopterin 3'-triphosphate + 3 H2O <=> 7,8-Dihydroneopterin + 3 Orthophosphate (R04620, EC 3.1.3.1). Catalysed by alkaline phosphatase: CI960_08245, CI960_22160.
7) 7,8-Dihydroneopterin => 6-(Hydroxymethyl)-7,8-dihydropterin. 7,8-Dihydroneopterin <=> Glycolaldehyde + 6-(Hydroxymethyl)-7,8-dihydropterin (R03504, EC 4.1.2.25). Catalysed by 7,8-dihydroneopterin aldolase/epimerase/oxygenase: folB (CI960_03130).
8) 6-(Hydroxymethyl)-7,8-dihydropterin => 6-Hydroxymethyl-7,8-dihydropterin diphosphate. ATP + 6-(Hydroxymethyl)-7,8-dihydropterin <=> AMP + 6-Hydroxymethyl-7,8-dihydropterin diphosphate (R03503, EC 2.7.6.3). Catalysed by 2-amino-4-hydroxy-6-hydroxymethyldihydropteridine diphosphokinase: CI960_11505, folK (CI960_18235).
9) From the product of step 7: 6-(Hydroxymethyl)-7,8-dihydropterin => Dihydropteroate. 6-(Hydroxymethyl)-7,8-dihydropterin + 4-Aminobenzoate <=> Dihydropteroate + H2O (R03066, EC 2.5.1.15). Catalysed by dihydropteroate synthase: folP (CI960_22930).
10) From the product of step 8: 6-Hydroxymethyl-7,8-dihydropterin diphosphate => Dihydropteroate. 6-Hydroxymethyl-7,8-dihydropterin diphosphate + 4-Aminobenzoate <=> Diphosphate + Dihydropteroate (R03067, EC 2.5.1.15). Catalysed by dihydropteroate synthase: folP.
11) Dihydropteroate => Dihydrofolate. ATP + Dihydropteroate + L-Glutamate <=> ADP + Orthophosphate + Dihydrofolate (R02237, EC 6.3.2.12, 6.3.2.17). Catalysed by dihydrofolate synthase / folylpolyglutamate synthase: CI960_07545.
12) Dihydrofolate <=> Tetrahydrofolate. Tetrahydrofolate + NAD+ <=> Dihydrofolate + NADH + H+ (R00936, EC 1.5.1.3). Catalysed by dihydrofolate reductase: CI960_01880. Alternatively: Tetrahydrofolate + NADP+ <=> Dihydrofolate + NADPH + H+ (R00939, EC 1.5.1.3). Catalysed by dihydrofolate reductase: CI960_01880.

## De novo pyrimidine biosynthesis, glutamine (+ PRPP) => UMP (module M00051, complete in this genome)
1) L-Glutamine => Carbamoyl phosphate. 2 ATP + L-Glutamine + HCO3- + H2O <=> 2 ADP + Orthophosphate + L-Glutamate + Carbamoyl phosphate (R00575, EC 6.3.5.5). Catalysed by carbamoyl-phosphate synthase large subunit: CI960_00230, CI960_06840; carbamoyl-phosphate synthase small subunit: CI960_06835.
2) Carbamoyl phosphate => N-Carbamoyl-L-aspartate. Carbamoyl phosphate + L-Aspartate <=> Orthophosphate + N-Carbamoyl-L-aspartate (R01397, EC 2.1.3.2). Catalysed by aspartate carbamoyltransferase catalytic subunit: pyrB (CI960_08240); aspartate carbamoyltransferase regulatory subunit: CI960_08235.
3) N-Carbamoyl-L-aspartate => (S)-Dihydroorotate. (S)-Dihydroorotate + H2O <=> N-Carbamoyl-L-aspartate (R01993, EC 3.5.2.3). Catalysed by dihydroorotase: CI960_10675.
4) (S)-Dihydroorotate => Orotate. (S)-Dihydroorotate + Fumarate <=> Orotate + Succinate (R01867, EC 1.3.98.1). Catalysed by dihydroorotate dehydrogenase (fumarate): CI960_12285. Alternatively: (S)-Dihydroorotate + NAD+ <=> Orotate + H+ + NADH (R01869, EC 1.3.1.14). Catalysed by dihydroorotate dehydrogenase electron transfer subunit: CI960_09280; dihydroorotate dehydrogenase (NAD+) catalytic subunit: CI960_09275.
5) Orotate + 5-Phospho-alpha-D-ribose 1-diphosphate => Orotidine 5'-phosphate. Orotidine 5'-phosphate + Diphosphate <=> Orotate + 5-Phospho-alpha-D-ribose 1-diphosphate (R01870, EC 2.4.2.10). Catalysed by orotate phosphoribosyltransferase: CI960_01610.
6) Orotidine 5'-phosphate => UMP. Orotidine 5'-phosphate <=> UMP + CO2 (R00965, EC 4.1.1.23). Catalysed by orotidine-5'-phosphate decarboxylase: pyrF (CI960_16950).

## Pyrimidine ribonucleotide biosynthesis, UMP => UDP/UTP,CDP/CTP (module M00052, complete in this genome)
1) UMP <=> UDP. ATP + UMP <=> ADP + UDP (R00158, EC 2.7.4.22). Catalysed by uridylate kinase: CI960_22950.
2) UDP <=> UTP. ATP + UDP <=> ADP + UTP (R00156, EC 2.7.4.6). Catalysed by nucleoside-diphosphate kinase: CI960_12150.
3) UTP => CTP. ATP + UTP + Ammonia <=> ADP + Orthophosphate + CTP (R00571, EC 6.3.4.2). Catalysed by CTP synthase: CI960_12410. Alternatively: ATP + UTP + L-Glutamine + H2O <=> ADP + Orthophosphate + CTP + L-Glutamate (R00573, EC 6.3.4.2). Catalysed by CTP synthase: CI960_12410.
4) CTP <=> CDP. ATP + CDP <=> ADP + CTP (R00570, EC 2.7.4.6). Catalysed by nucleoside-diphosphate kinase: CI960_12150.

## NAD biosynthesis, aspartate => quinolinate => NAD (module M00115, complete in this genome)
1) L-Aspartate => Iminoaspartate. L-Aspartate + Oxygen <=> Iminoaspartate + Hydrogen peroxide (R00481, EC 1.4.3.16). Catalysed by L-aspartate oxidase: CI960_21340.
2) Iminoaspartate => Quinolinate. Quinolinate + 2 H2O + Orthophosphate <=> Iminoaspartate + Glycerone phosphate (R04292, EC 2.5.1.72). Catalysed by quinolinate synthase: CI960_21245.
3) Quinolinate => Nicotinate D-ribonucleotide. Nicotinate D-ribonucleotide + Diphosphate + CO2 <=> Quinolinate + 5-Phospho-alpha-D-ribose 1-diphosphate (R03348, EC 2.4.2.19). Catalysed by nicotinate-nucleotide pyrophosphorylase (carboxylating): nadC (CI960_16855).
4) Nicotinate D-ribonucleotide => Deamino-NAD+. ATP + Nicotinate D-ribonucleotide <=> Diphosphate + Deamino-NAD+ (R03005, EC 2.7.7.18). Catalysed by nicotinate-nucleotide adenylyltransferase: CI960_03885.
5) Deamino-NAD+ => NAD+. ATP + Deamino-NAD+ + L-Glutamine + H2O <=> AMP + Diphosphate + NAD+ + L-Glutamate (R00257, EC 6.3.5.1). Catalysed by NAD+ synthase (glutamine-hydrolysing): CI960_05085.

## Pantothenate biosynthesis, valine/L-aspartate => pantothenate (module M00119, complete in this genome)
1) L-Valine <=> 3-Methyl-2-oxobutanoic acid. L-Valine + 2-Oxoglutarate <=> 3-Methyl-2-oxobutanoic acid + L-Glutamate (R01214, EC 2.6.1.42). Catalysed by branched-chain amino acid aminotransferase: CI960_05415.
2) 3-Methyl-2-oxobutanoic acid => 2-Dehydropantoate. 5,10-Methylenetetrahydrofolate + 3-Methyl-2-oxobutanoic acid + H2O <=> Tetrahydrofolate + 2-Dehydropantoate (R01226, EC 2.1.2.11). Catalysed by 3-methyl-2-oxobutanoate hydroxymethyltransferase: panB (CI960_07980).
3) 2-Dehydropantoate => (R)-Pantoate. (R)-Pantoate + NADP+ <=> 2-Dehydropantoate + NADPH + H+ (R02472, EC 1.1.1.169). Catalysed by 2-dehydropantoate 2-reductase: CI960_05685.
4) New starting compound: L-Aspartate => beta-Alanine. L-Aspartate <=> beta-Alanine + CO2 (R00489, EC 4.1.1.11). Catalysed by aspartate 1-decarboxylase: CI960_04195.
5) (R)-Pantoate + beta-Alanine => Pantothenate. ATP + (R)-Pantoate + beta-Alanine <=> AMP + Diphosphate + Pantothenate (R02473, EC 6.3.2.1). Catalysed by pantoate--beta-alanine ligase: CI960_04190.

## Coenzyme A biosynthesis, pantothenate => CoA (module M00120, complete in this genome)
1) Pantothenate => D-4'-Phosphopantothenate. ATP + Pantothenate <=> ADP + D-4'-Phosphopantothenate (R03018, EC 2.7.1.33). Catalysed by type III pantothenate kinase: CI960_04015; type II pantothenate kinase: CI960_17685.
2) D-4'-Phosphopantothenate => (R)-4'-Phosphopantothenoyl-L-cysteine. CTP + D-4'-Phosphopantothenate + L-Cysteine <=> CMP + Diphosphate + (R)-4'-Phosphopantothenoyl-L-cysteine (R04231, EC 6.3.2.5). Catalysed by phosphopantothenoylcysteine decarboxylase / phosphopantothenate---cysteine ligase: coaBC (CI960_07440).
3) (R)-4'-Phosphopantothenoyl-L-cysteine => Pantetheine 4'-phosphate. (R)-4'-Phosphopantothenoyl-L-cysteine <=> Pantetheine 4'-phosphate + CO2 (R03269, EC 4.1.1.36). Catalysed by phosphopantothenoylcysteine decarboxylase / phosphopantothenate---cysteine ligase: coaBC.
4) Pantetheine 4'-phosphate => Dephospho-CoA. ATP + Pantetheine 4'-phosphate <=> Diphosphate + Dephospho-CoA (R03035, EC 2.7.7.3). Catalysed by pantetheine-phosphate adenylyltransferase: CI960_22750.
5) Dephospho-CoA => CoA. ATP + Dephospho-CoA <=> ADP + CoA (R00130, EC 2.7.1.24). Catalysed by dephospho-CoA kinase: CI960_14405.

## Biotin biosynthesis, pimeloyl-ACP/CoA => biotin (module M00123, complete in this genome)
1) Pimeloyl-[acyl-carrier protein] => 8-Amino-7-oxononanoate. Pimeloyl-[acyl-carrier protein] + L-Alanine <=> 8-Amino-7-oxononanoate + Acyl-carrier protein + CO2 (R10124, EC 2.3.1.47). Catalysed by 8-amino-7-oxononanoate synthase: CI960_14485, CI960_14680.
2) New starting compound: Pimeloyl-CoA => 8-Amino-7-oxononanoate. Pimeloyl-CoA + L-Alanine <=> 8-Amino-7-oxononanoate + CoA + CO2 (R03210, EC 2.3.1.47). Catalysed by 8-amino-7-oxononanoate synthase: CI960_14485, CI960_14680.
3) 8-Amino-7-oxononanoate => 7,8-Diaminononanoate. S-Adenosyl-L-methionine + 8-Amino-7-oxononanoate <=> S-Adenosyl-4-methylthio-2-oxobutanoate + 7,8-Diaminononanoate (R03231, EC 2.6.1.62). Catalysed by adenosylmethionine---8-amino-7-oxononanoate aminotransferase: CI960_14675.
4) 7,8-Diaminononanoate => Dethiobiotin. ATP + 7,8-Diaminononanoate + CO2 <=> ADP + Orthophosphate + Dethiobiotin (R03182, EC 6.3.3.3). Catalysed by dethiobiotin synthetase: CI960_14695.
5) Dethiobiotin => Biotin. Dethiobiotin + Sulfur donor + 2 S-Adenosyl-L-methionine + 2 e- + 2 H+ <=> Biotin + 2 L-Methionine + 2 5'-Deoxyadenosine (R01078, EC 2.8.1.6). Catalysed by biotin synthase: bioB (CI960_14670).

## Thiamine biosynthesis, archaea, AIR (+ NAD+) => TMP/TPP (module M00896, complete in this genome)
1) Glycine + NAD+ => ADP-5-ethyl-4-methylthiazole-2-carboxylate. NAD+ + Glycine + Hydrogen sulfide <=> Nicotinamide + ADP-5-ethyl-4-methylthiazole-2-carboxylate + 3 H2O (R12026, EC 2.4.2.59). Catalysed by sulfide-dependent adenosine diphosphate thiazole synthase: CI960_06610.
2) ADP-5-ethyl-4-methylthiazole-2-carboxylate => 2-(2-Carboxy-4-methylthiazol-5-yl)ethyl phosphate. Reaction R10711. No gene is listed for this step.
3) New starting compound: Aminoimidazole ribotide => 4-Amino-2-methyl-5-(phosphooxymethyl)pyrimidine. Aminoimidazole ribotide + S-Adenosyl-L-methionine <=> 4-Amino-2-methyl-5-(phosphooxymethyl)pyrimidine + 5'-Deoxyadenosine + L-Methionine + Formate + CO (R03472, EC 4.1.99.17). Catalysed by phosphomethylpyrimidine synthase: CI960_09015.
4) 4-Amino-2-methyl-5-(phosphooxymethyl)pyrimidine => 4-Amino-5-hydroxymethyl-2-methylpyrimidine diphosphate. ATP + 4-Amino-2-methyl-5-(phosphooxymethyl)pyrimidine <=> ADP + 4-Amino-5-hydroxymethyl-2-methylpyrimidine diphosphate (R04509, EC 2.7.4.7). Catalysed by hydroxymethylpyrimidine/phosphomethylpyrimidine kinase: thiD (CI960_09030).
5) 4-Amino-5-hydroxymethyl-2-methylpyrimidine diphosphate + 2-(2-Carboxy-4-methylthiazol-5-yl)ethyl phosphate => Thiamin monophosphate. 4-Amino-5-hydroxymethyl-2-methylpyrimidine diphosphate + 2-(2-Carboxy-4-methylthiazol-5-yl)ethyl phosphate <=> Thiamin monophosphate + Diphosphate + CO2 (R10712, EC 2.5.1.3). Catalysed by thiamine-phosphate pyrophosphorylase: CI960_09020, CI960_09025.
6) Thiamin monophosphate => Thiamin diphosphate. ATP + Thiamin monophosphate <=> ADP + Thiamin diphosphate (R00617, EC 2.7.4.16). Catalysed by thiamine-monophosphate kinase: thiL (CI960_02965).

## Adenine ribonucleotide biosynthesis, IMP => ADP,ATP (module M00049, complete in this genome)
1) IMP => N6-(1,2-Dicarboxyethyl)-AMP. GTP + IMP + L-Aspartate <=> GDP + Orthophosphate + N6-(1,2-Dicarboxyethyl)-AMP (R01135, EC 6.3.4.4). Catalysed by adenylosuccinate synthase: CI960_02370.
2) N6-(1,2-Dicarboxyethyl)-AMP => AMP. N6-(1,2-Dicarboxyethyl)-AMP <=> Fumarate + AMP (R01083, EC 4.3.2.2). Catalysed by adenylosuccinate lyase: CI960_01765.
3) AMP => ADP. ATP + AMP <=> 2 ADP (R00127, EC 2.7.4.3). Catalysed by adenylate kinase: CI960_14590.
4) ADP => ATP. ATP + NDP <=> ADP + Nucleoside triphosphate (R00331, EC 2.7.4.6). Catalysed by nucleoside-diphosphate kinase: CI960_12150.

## C1-unit interconversion, prokaryotes (module M00140, complete in this genome)
1) Tetrahydrofolate => 5,10-Methylenetetrahydrofolate. 5,10-Methylenetetrahydrofolate + Glycine + H2O <=> Tetrahydrofolate + L-Serine (R00945, EC 2.1.2.1). Catalysed by glycine hydroxymethyltransferase: glyA (CI960_10520).
2) 5,10-Methylenetetrahydrofolate <=> 5,10-Methenyltetrahydrofolate. 5,10-Methylenetetrahydrofolate + NADP+ <=> 5,10-Methenyltetrahydrofolate + NADPH (R01220, EC 1.5.1.5). Catalysed by methylenetetrahydrofolate dehydrogenase (NADP+) / methenyltetrahydrofolate cyclohydrolase: CI960_04505.
3) 5,10-Methenyltetrahydrofolate <=> 10-Formyltetrahydrofolate. 5,10-Methenyltetrahydrofolate + H2O <=> 10-Formyltetrahydrofolate + H+ (R01655, EC 3.5.4.9). Catalysed by methylenetetrahydrofolate dehydrogenase (NADP+) / methenyltetrahydrofolate cyclohydrolase: CI960_04505; methenyltetrahydrofolate cyclohydrolase: CI960_01380.
4) 10-Formyltetrahydrofolate => Tetrahydrofolate. Tetrahydrofolate + Formate + ATP <=> ADP + Orthophosphate + 10-Formyltetrahydrofolate (R00943, EC 6.3.4.3). Catalysed by formate--tetrahydrofolate ligase: CI960_08775.

## Lipoic acid biosynthesis, plants and bacteria, octanoyl-ACP => dihydrolipoyl-E2/H (module M00881, complete in this genome)
1) Octanoyl-[acp] => [Lipoyl-carrier protein E2]-N6-octanoyl-L-lysine. Octanoyl-[acp] + Lipoyl-carrier protein E2 <=> [Lipoyl-carrier protein E2]-N6-octanoyl-L-lysine + Acyl-carrier protein (R12427, EC 2.3.1.181). Catalysed by lipoyl(octanoyl) transferase: CI960_12355.
2) [Lipoyl-carrier protein E2]-N6-octanoyl-L-lysine => Enzyme N6-(dihydrolipoyl)lysine. [Lipoyl-carrier protein E2]-N6-octanoyl-L-lysine + [Fe-S] cluster scaffold protein carrying a [4Fe-4S]2+ cluster + 2 S-Adenosyl-L-methionine + 2 Reduced [2Fe-2S] ferredoxin + 8 H+ <=> Enzyme N6-(dihydrolipoyl)lysine + [Fe-S] cluster scaffold protein + 2 Hydrogen sulfide + 4 Fe2+ + 2 L-Methionine + 2 5'-Deoxyadenosine + 2 Oxidized [2Fe-2S] ferredoxin (R12423, EC 2.8.1.8). Catalysed by lipoyl synthase: lipA (CI960_17360).
3) From the substrate of step 1: Octanoyl-[acp] => [Glycine cleavage system H]-N6-octanoyl-L-lysine. Octanoyl-[acp] + Glycine cleavage system H <=> [Glycine cleavage system H]-N6-octanoyl-L-lysine + Acyl-carrier protein (R12428, EC 2.3.1.181). Catalysed by lipoyl(octanoyl) transferase: CI960_12355.
4) [Glycine cleavage system H]-N6-octanoyl-L-lysine => Dihydrolipoylprotein. [Glycine cleavage system H]-N6-octanoyl-L-lysine + [Fe-S] cluster scaffold protein carrying a [4Fe-4S]2+ cluster + 2 S-Adenosyl-L-methionine + 2 Reduced [2Fe-2S] ferredoxin + 8 H+ <=> Dihydrolipoylprotein + [Fe-S] cluster scaffold protein + 2 Hydrogen sulfide + 4 Fe2+ + 2 L-Methionine + 2 5'-Deoxyadenosine + 2 Oxidized [2Fe-2S] ferredoxin (R12424, EC 2.8.1.8). Catalysed by lipoyl synthase: lipA.

## Pimeloyl-ACP biosynthesis, BioC-BioH pathway, malonyl-ACP => pimeloyl-ACP (module M00572, partly present)
1) Malonyl-[acyl-carrier protein] => Malonyl-[acp] methyl ester. S-Adenosyl-L-methionine + Malonyl-[acyl-carrier protein] <=> S-Adenosyl-L-homocysteine + Malonyl-[acp] methyl ester (R09543, EC 2.1.1.197). Catalysed by malonyl-CoA O-methyltransferase: bioC (CI960_14690).
2) Malonyl-[acp] methyl ester => 3-Ketoglutaryl-[acp] methyl ester. Malonyl-[acp] methyl ester + Malonyl-[acyl-carrier protein] <=> 3-Ketoglutaryl-[acp] methyl ester + CO2 + Acyl-carrier protein (R10115, EC 2.3.1.179). Catalysed by 3-oxoacyl-[acyl-carrier-protein] synthase II: fabF (CI960_20385).
3) 3-Ketoglutaryl-[acp] methyl ester => 3-Hydroxyglutaryl-[acp] methyl ester. 3-Ketoglutaryl-[acp] methyl ester + NADPH + H+ <=> 3-Hydroxyglutaryl-[acp] methyl ester + NADP+ (R10116, EC 1.1.1.100). Catalysed by 3-oxoacyl-[acyl-carrier protein] reductase: CI960_01305, CI960_04065, fabG (CI960_11725).
4) 3-Hydroxyglutaryl-[acp] methyl ester => Enoylglutaryl-[acp] methyl ester. Reaction R10117. No gene is listed for this step.
5) Enoylglutaryl-[acp] methyl ester => Glutaryl-[acp] methyl ester. Enoylglutaryl-[acp] methyl ester + NADPH + H+ <=> Glutaryl-[acp] methyl ester + NADP+ (R10118, EC 1.3.1.10). Catalysed by enoyl-[acyl-carrier protein] reductase I: CI960_23010.
6) Glutaryl-[acp] methyl ester => 3-Ketopimeloyl-[acp] methyl ester. Glutaryl-[acp] methyl ester + Malonyl-[acyl-carrier protein] <=> 3-Ketopimeloyl-[acp] methyl ester + CO2 + Acyl-carrier protein (R10119, EC 2.3.1.179). Catalysed by 3-oxoacyl-[acyl-carrier-protein] synthase II: fabF.
7) 3-Ketopimeloyl-[acp] methyl ester => 3-Hydroxypimeloyl-[acp] methyl ester. 3-Ketopimeloyl-[acp] methyl ester + NADPH + H+ <=> 3-Hydroxypimeloyl-[acp] methyl ester + NADP+ (R10120, EC 1.1.1.100). Catalysed by 3-oxoacyl-[acyl-carrier protein] reductase: CI960_01305, CI960_04065, fabG.
8) 3-Hydroxypimeloyl-[acp] methyl ester => Enoylpimeloyl-[acp] methyl ester. Reaction R10121. No gene is listed for this step.
9) Enoylpimeloyl-[acp] methyl ester => Pimeloyl-[acyl-carrier protein] methyl ester. Enoylpimeloyl-[acp] methyl ester + NADPH + H+ <=> Pimeloyl-[acyl-carrier protein] methyl ester + NADP+ (R10122, EC 1.3.1.10). Catalysed by enoyl-[acyl-carrier protein] reductase I: CI960_23010.
10) Pimeloyl-[acyl-carrier protein] methyl ester => Pimeloyl-[acyl-carrier protein]. Pimeloyl-[acyl-carrier protein] methyl ester + H2O <=> Pimeloyl-[acyl-carrier protein] + Methanol (R09725, EC 3.1.1.85). Catalysed by pimeloyl-[acyl-carrier protein] methyl ester esterase: CI960_14685.

## Menaquinone biosynthesis, chorismate (+ polyprenyl-PP) => menaquinol (module M00116, partly present)
1) Chorismate <=> Isochorismate. Reaction R01717. No gene is listed for this step.
2) Isochorismate => 2-Succinyl-5-enolpyruvyl-6-hydroxy-3-cyclohexene-1-carboxylate. Isochorismate + 2-Oxoglutarate <=> 2-Succinyl-5-enolpyruvyl-6-hydroxy-3-cyclohexene-1-carboxylate + CO2 (R08165, EC 2.2.1.9). Catalysed by 2-succinyl-5-enolpyruvyl-6-hydroxy-3-cyclohexene-1-carboxylate synthase: CI960_02590, CI960_04965, menD (CI960_09395).
3) 2-Succinyl-5-enolpyruvyl-6-hydroxy-3-cyclohexene-1-carboxylate => (1R,6R)-6-Hydroxy-2-succinylcyclohexa-2,4-diene-1-carboxylate. Reaction R08166. No gene is listed for this step.
4) (1R,6R)-6-Hydroxy-2-succinylcyclohexa-2,4-diene-1-carboxylate => 2-Succinylbenzoate. Reaction R04031. No gene is listed for this step.
5) 2-Succinylbenzoate => 2-Succinylbenzoyl-CoA. ATP + 2-Succinylbenzoate + CoA <=> AMP + Diphosphate + 2-Succinylbenzoyl-CoA (R04030, EC 6.2.1.26). Catalysed by o-succinylbenzoate---CoA ligase: CI960_09410.
6) 2-Succinylbenzoyl-CoA => 1,4-Dihydroxy-2-naphthoyl-CoA. 2-Succinylbenzoyl-CoA <=> 1,4-Dihydroxy-2-naphthoyl-CoA + H2O (R07263, EC 4.1.3.36). Catalysed by naphthoate synthase: CI960_09400.
7) 1,4-Dihydroxy-2-naphthoyl-CoA => 1,4-Dihydroxy-2-naphthoate. Reaction R07262. No gene is listed for this step.
8) 1,4-Dihydroxy-2-naphthoate + all-trans-Polyprenyl diphosphate => Demethylmenaquinol. all-trans-Polyprenyl diphosphate + 1,4-Dihydroxy-2-naphthoate <=> Demethylmenaquinol + Diphosphate + CO2 (R10757, EC 2.5.1.74). Catalysed by 1,4-dihydroxy-2-naphthoate polyprenyltransferase: CI960_12030.
9) Demethylmenaquinol => Menaquinol. Demethylmenaquinol + S-Adenosyl-L-methionine <=> Menaquinol + S-Adenosyl-L-homocysteine (R09736, EC 2.1.1.163). Catalysed by demethylmenaquinone methyltransferase / 2-methoxy-6-polyprenyl-1,4-benzoquinol methylase: CI960_15045.

## Pyridoxal phosphate biosynthesis, erythrose-4P => pyridoxal-P (module M00124, partly present)
1) D-Erythrose 4-phosphate <=> 4-Phospho-D-erythronate. Reaction R01825. No gene is listed for this step.
2) 4-Phospho-D-erythronate <=> 2-Oxo-3-hydroxy-4-phosphobutanoate. 4-Phospho-D-erythronate + NAD+ <=> 2-Oxo-3-hydroxy-4-phosphobutanoate + NADH + H+ (R04210, EC 1.1.1.290). Catalysed by erythronate-4-phosphate dehydrogenase: CI960_20370.
3) 2-Oxo-3-hydroxy-4-phosphobutanoate <=> O-Phospho-4-hydroxy-L-threonine. O-Phospho-4-hydroxy-L-threonine + 2-Oxoglutarate <=> 2-Oxo-3-hydroxy-4-phosphobutanoate + L-Glutamate (R05085, EC 2.6.1.52). Catalysed by phosphoserine aminotransferase: CI960_12480.
4) O-Phospho-4-hydroxy-L-threonine => 2-Amino-3-oxo-4-phosphonooxybutyrate. Reaction R05681. No gene is listed for this step.
5) 2-Amino-3-oxo-4-phosphonooxybutyrate => 3-Amino-2-oxopropyl phosphate. Reaction R07406. No gene is listed for this step.
6) 3-Amino-2-oxopropyl phosphate => Pyridoxine phosphate. 3-Amino-2-oxopropyl phosphate + 1-Deoxy-D-xylulose 5-phosphate <=> Pyridoxine phosphate + Orthophosphate + 2 H2O (R05838, EC 2.6.99.2). Catalysed by pyridoxine 5-phosphate synthase: CI960_11990.
7) Pyridoxine phosphate => Pyridoxal phosphate. Pyridoxine phosphate + Oxygen <=> Hydrogen peroxide + Pyridoxal phosphate (R00278, EC 1.4.3.5). Catalysed by pyridoxamine 5'-phosphate oxidase: pdxH (CI960_16905).

## Further reactions
* Sirohydrochlorin => Cobalt-sirohydrochlorin. Sirohydrochlorin + Cobalt ion <=> Cobalt-sirohydrochlorin + 2 H+ (R05807, EC 4.99.1.3). Catalysed by sirohydrochlorin cobaltochelatase: CI960_00135, CI960_00140, CI960_09070.
* Cobalt-sirohydrochlorin => Cobalt-factor III. Cobalt-sirohydrochlorin + S-Adenosyl-L-methionine <=> Cobalt-factor III + S-Adenosyl-L-homocysteine (R05808, EC 2.1.1.151). Catalysed by precorrin-2/cobalt-factor-2 C20-methyltransferase: CI960_08785.
* Cobalt-precorrin 5B => Cobalt-precorrin 6. Cobalt-precorrin 5B + S-Adenosyl-L-methionine <=> Cobalt-precorrin 6 + S-Adenosyl-L-homocysteine (R07773, EC 2.1.1.195). Catalysed by cobalt-precorrin-5B (C1)-methyltransferase: cbiD (CI960_09040).
* Cobalt-dihydro-precorrin 6 => Cobalt-precorrin 7. Cobalt-dihydro-precorrin 6 + S-Adenosyl-L-methionine <=> Cobalt-precorrin 7 + S-Adenosyl-L-homocysteine + CO2 (R07774, EC 2.1.1.196). Catalysed by precorrin-6B C5,15-methyltransferase / cobalt-precorrin-6B C5,C15-methyltransferase: CI960_09050.
* Cobalt-precorrin 7 => Cobalt-precorrin 8. Cobalt-precorrin 7 + S-Adenosyl-L-methionine <=> Cobalt-precorrin 8 + S-Adenosyl-L-homocysteine (R07775, EC 2.1.1.289). Catalysed by precorrin-6B C5,15-methyltransferase / cobalt-precorrin-6B C5,C15-methyltransferase: CI960_09050.
* Cobyrinate => Cob(II)yrinate a,c diamide. Cobyrinate + 2 L-Glutamine + 2 ATP + 2 H2O <=> Cob(II)yrinate a,c diamide + 2 L-Glutamate + 2 ADP + 2 Orthophosphate (R05815, EC 6.3.5.11). Catalysed by cobyrinic acid a,c-diamide synthase: CI960_07985.
* Precorrin 2 => Precorrin 3A. S-Adenosyl-L-methionine + Precorrin 2 <=> S-Adenosyl-L-homocysteine + Precorrin 3A + H+ (R03948, EC 2.1.1.130). Catalysed by precorrin-2/cobalt-factor-2 C20-methyltransferase: CI960_08785.
* Precorrin 6Y => Precorrin 8X. 2 S-Adenosyl-L-methionine + Precorrin 6Y <=> 2 S-Adenosyl-L-homocysteine + Precorrin 8X + CO2 (R05149, EC 2.1.1.132). Catalysed by precorrin-6B C5,15-methyltransferase / cobalt-precorrin-6B C5,C15-methyltransferase: CI960_09050.
* Hydrogenobyrinate => Hydrogenobyrinate a,c diamide. Hydrogenobyrinate + 2 L-Glutamine + 2 ATP + 2 H2O <=> Hydrogenobyrinate a,c diamide + 2 Orthophosphate + 2 L-Glutamate + 2 ADP (R05224, EC 6.3.5.9). Catalysed by cobyrinic acid a,c-diamide synthase: CI960_07985.
* L-Glutamate => L-Glutamyl-tRNA(Glu). tRNA(Glu) + L-Glutamate + ATP <=> L-Glutamyl-tRNA(Glu) + Diphosphate + AMP (R05578, EC 6.1.1.17). Catalysed by glutamyl-tRNA synthetase: CI960_17630.
* Hydroxymethylbilane => Uroporphyrinogen III. Hydroxymethylbilane <=> Uroporphyrinogen III + H2O (R03165, EC 4.2.1.75). Catalysed by uroporphyrinogen-III synthase: CI960_21455.
* Uroporphyrinogen III => Coproporphyrinogen III. Uroporphyrinogen III <=> Coproporphyrinogen III + 4 CO2 (R03197, EC 4.1.1.37). Catalysed by uroporphyrinogen decarboxylase: CI960_01960, CI960_01970.
* 2-Methoxy-6-all-trans-polyprenyl-1,4-benzoquinol => 5-Methoxy-2-methyl-3-(all-trans-polyprenyl)benzene-1,4-diol. S-Adenosyl-L-methionine + 2-Methoxy-6-all-trans-polyprenyl-1,4-benzoquinol <=> S-Adenosyl-L-homocysteine + 5-Methoxy-2-methyl-3-(all-trans-polyprenyl)benzene-1,4-diol (R09737, EC 2.1.1.201). Catalysed by demethylmenaquinone methyltransferase / 2-methoxy-6-polyprenyl-1,4-benzoquinol methylase: CI960_15045.
* D-Fructose 6-phosphate => D-Mannose 6-phosphate. D-Mannose 6-phosphate <=> D-Fructose 6-phosphate (R00772, EC 5.3.1.8). Catalysed by mannose-6-phosphate isomerase: CI960_05675.
* UDP-glucose => UDP-glucuronate. UDP-glucose + H2O + 2 NAD+ <=> UDP-glucuronate + 2 NADH + 2 H+ (R00286, EC 1.1.1.22). Catalysed by UDPglucose 6-dehydrogenase: CI960_02615, CI960_08200, CI960_11525, CI960_13540.
* L-Gulonate => L-Gulono-1,4-lactone. L-Gulono-1,4-lactone + H2O <=> L-Gulonate (R02933, EC 3.1.1.17). Catalysed by gluconolactonase: CI960_19525.
* Thiamin monophosphate => Thiamine. Thiamin monophosphate + H2O <=> Thiamine + Orthophosphate (R02135, EC 3.1.3.1). Catalysed by alkaline phosphatase: CI960_08245, CI960_22160.
* Thiamine => Thiamin diphosphate. ATP + Thiamine <=> AMP + Thiamin diphosphate (R00619, EC 2.7.6.2). Catalysed by thiamine pyrophosphokinase: CI960_00760.
* 8-Amino-7-(carboxyamino)nonanoate => Dethiobiotin. 8-Amino-7-(carboxyamino)nonanoate + ATP <=> Dethiobiotin + ADP + Orthophosphate (R12934, EC 6.3.3.3). Catalysed by dethiobiotin synthetase: CI960_14695.
* 12,18-Didecarboxysiroheme <=> Fe-coproporphyrin III (R12001). Catalysed by Fe-coproporphyrin III synthase: CI960_22280.
* Chorismate => 4-Amino-4-deoxychorismate. Chorismate + L-Glutamine <=> 4-Amino-4-deoxychorismate + L-Glutamate (R01716, EC 2.6.1.85). Catalysed by para-aminobenzoate synthetase component I: CI960_09585.
* 4-Amino-4-deoxychorismate => 4-Aminobenzoate. 4-Amino-4-deoxychorismate <=> 4-Aminobenzoate + Pyruvate (R05553, EC 4.1.3.38). Catalysed by 4-amino-4-deoxychorismate lyase: CI960_09580.
* GTP => 7,8-Dihydroneopterin 3'-triphosphate. GTP + H2O <=> 7,8-Dihydroneopterin 3'-triphosphate + Formate (R00424, EC 3.5.4.16). Catalysed by GTP cyclohydrolase IA: folE.
* 7,8-Dihydroneopterin 3'-triphosphate => 6-Pyruvoyltetrahydropterin. 7,8-Dihydroneopterin 3'-triphosphate <=> 6-Pyruvoyltetrahydropterin + Triphosphate (R04286, EC 4.2.3.12). Catalysed by 6-pyruvoyltetrahydropterin/6-carboxytetrahydropterin synthase: CI960_10665.
* 4-Methyl-5-(2-phosphooxyethyl)thiazole + 4-Amino-5-hydroxymethyl-2-methylpyrimidine diphosphate => Thiamin monophosphate. 4-Amino-5-hydroxymethyl-2-methylpyrimidine diphosphate + 4-Methyl-5-(2-phosphooxyethyl)thiazole <=> Diphosphate + Thiamin monophosphate (R03223, EC 2.5.1.3). Catalysed by thiamine-phosphate pyrophosphorylase: CI960_09020, CI960_09025.
* NAD+ => NADP+. ATP + NAD+ <=> ADP + NADP+ (R00104, EC 2.7.1.23). Catalysed by NAD+ kinase: CI960_11980.
* Dihydrofolate <=> Folate. Dihydrofolate + NAD+ <=> Folate + NADH + H+ (R02235, EC 1.5.1.3). Catalysed by dihydrofolate reductase: CI960_01880.
* Folate => Tetrahydrofolate. Tetrahydrofolate + 2 NAD+ <=> Folate + 2 NADH + 2 H+ (R00937, EC 1.5.1.3). Catalysed by dihydrofolate reductase: CI960_01880.
* Tetrahydrofolate <=> THF-L-glutamate. ATP + Tetrahydrofolate + L-Glutamate <=> ADP + Orthophosphate + THF-L-glutamate (R00942, EC 6.3.2.17). Catalysed by dihydrofolate synthase / folylpolyglutamate synthase: CI960_07545.
* Folate => Tetrahydrofolate. Tetrahydrofolate + 2 NADP+ <=> Folate + 2 NADPH + 2 H+ (R00940, EC 1.5.1.3). Catalysed by dihydrofolate reductase: CI960_01880.
* Dihydrofolate <=> Folate. Dihydrofolate + NADP+ <=> Folate + NADPH + H+ (R02236, EC 1.5.1.3). Catalysed by dihydrofolate reductase: CI960_01880.
* UDP-glucuronate <=> UDP-D-galacturonate (R01385, EC 5.1.3.6). Catalysed by UDP-glucuronate 4-epimerase: CI960_13535.
* 4-Amino-5-hydroxymethyl-2-methylpyrimidine => 4-Amino-2-methyl-5-(phosphooxymethyl)pyrimidine. ATP + 4-Amino-5-hydroxymethyl-2-methylpyrimidine <=> ADP + 4-Amino-2-methyl-5-(phosphooxymethyl)pyrimidine (R03471, EC 2.7.1.49). Catalysed by hydroxymethylpyrimidine/phosphomethylpyrimidine kinase: thiD.
* Enzyme N6-(dihydrolipoyl)lysine <=> Enzyme N6-(lipoyl)lysine. Enzyme N6-(dihydrolipoyl)lysine + NAD+ <=> Enzyme N6-(lipoyl)lysine + NADH + H+ (R07618, EC 1.8.1.4). Catalysed by dihydrolipoyl dehydrogenase: lpdA (CI960_07400), lpdA (CI960_21445).
* Pyridoxal <=> Pyridoxal phosphate. ATP + Pyridoxal <=> ADP + Pyridoxal phosphate (R00174, EC 2.7.1.35). Catalysed by pyridoxine kinase: CI960_05690.
* L-Methionine => S-Adenosyl-L-methionine. Orthophosphate + Diphosphate + S-Adenosyl-L-methionine <=> ATP + L-Methionine + H2O (R00177, EC 2.5.1.6). Catalysed by S-adenosylmethionine synthetase: CI960_18225.
* Cob(I)alamin => Cobamide coenzyme. ATP + Cob(I)alamin <=> Triphosphate + Cobamide coenzyme (R01492, EC 2.5.1.17). Catalysed by cob(I)alamin adenosyltransferase: CI960_09910, CI960_22635.
* Pyridoxine <=> Pyridoxine phosphate. ATP + Pyridoxine <=> ADP + Pyridoxine phosphate (R01909, EC 2.7.1.35). Catalysed by pyridoxine kinase: CI960_05690.
* Octanoic acid => [Lipoyl-carrier protein E2]-N6-octanoyl-L-lysine. ATP + Octanoic acid + Lipoyl-carrier protein E2 <=> [Lipoyl-carrier protein E2]-N6-octanoyl-L-lysine + AMP + Diphosphate (R12429, EC 6.3.1.20). Catalysed by lipoate---protein ligase: CI960_07395.
* 7,8-Dihydrobiopterin => Tetrahydrobiopterin. Tetrahydrobiopterin + NADP+ <=> 7,8-Dihydrobiopterin + NADPH + H+ (R11765, EC 1.5.1.3). Catalysed by dihydrofolate reductase: CI960_01880.
* THF-polyglutamate <=> THF-polyglutamate. ATP + THF-polyglutamate(n) + L-Glutamate <=> ADP + Orthophosphate + THF-polyglutamate(n+1) (R04241, EC 6.3.2.17). Catalysed by dihydrofolate synthase / folylpolyglutamate synthase: CI960_07545.

## Modules complete in this genome
* Riboflavin biosynthesis, plants and bacteria, GTP => riboflavin/FMN/FAD (M00125)
* Tetrahydrofolate biosynthesis, GTP => THF (M00126)
* Adenine ribonucleotide biosynthesis, IMP => ADP,ATP (M00049)
* De novo pyrimidine biosynthesis, glutamine (+ PRPP) => UMP (M00051)
* Pyrimidine ribonucleotide biosynthesis, UMP => UDP/UTP,CDP/CTP (M00052)
* C1-unit interconversion, prokaryotes (M00140)
* NAD biosynthesis, aspartate => quinolinate => NAD (M00115)
* Pantothenate biosynthesis, valine/L-aspartate => pantothenate (M00119)
* Coenzyme A biosynthesis, pantothenate => CoA (M00120)
* Cobalamin biosynthesis, cobyrinate a,c-diamide => cobalamin (M00122)
* Biotin biosynthesis, pimeloyl-ACP/CoA => biotin (M00123)
* Lipoic acid biosynthesis, plants and bacteria, octanoyl-ACP => dihydrolipoyl-E2/H (M00881)
* Thiamine biosynthesis, archaea, AIR (+ NAD+) => TMP/TPP (M00896)
